A KEGG organism pathway
Organism: Alteromonas sp. BL110 (Prokaryotes > Bacteria > other Gammaproteobacteria > Alteromonas)
The steps and any description are KEGG's general ones. This genome's genes are matched to them by orthology.
Only part of this genome's gene assignments is listed here.

## Reaction sequence 1 (genes listed for only part of it)
1. D-Glucose 1-phosphate => dTDP-glucose. Reaction R02328.
2. dTDP-glucose => dTDP-4-oxo-6-deoxy-D-glucose. dTDP-glucose <=> dTDP-4-oxo-6-deoxy-D-glucose + H2O (R06513, EC 4.2.1.46). Catalysed by dTDP-glucose 4,6-dehydratase: rfbB (D1814_10175).
3. dTDP-4-oxo-6-deoxy-D-glucose => dTDP-4-dehydro-beta-L-rhamnose. Reaction R06514.
4. dTDP-4-dehydro-beta-L-rhamnose => dTDP-L-rhamnose. dTDP-L-rhamnose + NADP+ <=> dTDP-4-dehydro-beta-L-rhamnose + NADPH + H+ (R02777, EC 1.1.1.133). Catalysed by dTDP-4-dehydrorhamnose reductase: rfbD (D1814_10170).

## Further reactions
UDP-N-acetyl-alpha-D-glucosamine => UDP-2-acetamido-2,6-dideoxy-beta-L-arabino-hexos-4-ulose. UDP-N-acetyl-alpha-D-glucosamine <=> UDP-2-acetamido-2,6-dideoxy-beta-L-arabino-hexos-4-ulose + H2O (R09697, EC 4.2.1.115). Catalysed by UDP-N-acetylglucosamine 4,6-dehydratase: pseB (D1814_02830).
2,4-Bis(acetamido)-2,4,6-trideoxy-beta-L-altropyranose => Pseudaminic acid. 2,4-Bis(acetamido)-2,4,6-trideoxy-beta-L-altropyranose + Phosphoenolpyruvate + H2O <=> Pseudaminic acid + Orthophosphate (R09841, EC 2.5.1.97). Catalysed by pseudaminic acid synthase: pseI (D1814_02840).
D-glycero-beta-D-manno-Heptose 7-phosphate => D-glycero-beta-D-manno-Heptose 1,7-bisphosphate. ATP + D-glycero-beta-D-manno-Heptose 7-phosphate <=> ADP + D-glycero-beta-D-manno-Heptose 1,7-bisphosphate (R05646, EC 2.7.1.167). Catalysed by D-beta-D-heptose 7-phosphate kinase / D-beta-D-heptose 1-phosphate adenosyltransferase: hldE (D1814_13545).
D-glycero-beta-D-manno-Heptose 1-phosphate => ADP-D-glycero-beta-D-manno-heptose. ATP + D-glycero-beta-D-manno-Heptose 1-phosphate <=> Diphosphate + ADP-D-glycero-beta-D-manno-heptose (R05644, EC 2.7.7.70). Catalysed by D-beta-D-heptose 7-phosphate kinase / D-beta-D-heptose 1-phosphate adenosyltransferase: hldE.
3-Deoxy-D-manno-octulosonate 8-phosphate => 3-Deoxy-D-manno-octulosonate. 3-Deoxy-D-manno-octulosonate 8-phosphate + H2O <=> 3-Deoxy-D-manno-octulosonate + Orthophosphate (R03350, EC 3.1.3.45). Catalysed by 3-deoxy-D-manno-octulosonate 8-phosphate phosphatase (KDO 8-P phosphatase): kdsC (D1814_03955).
D-Glucose 1-phosphate <=> UDP-glucose. UTP + D-Glucose 1-phosphate <=> Diphosphate + UDP-glucose (R00289, EC 2.7.7.9). Catalysed by UTP--glucose-1-phosphate uridylyltransferase: galU (D1814_03265).
N-Acetyl-alpha-D-glucosamine 1-phosphate => UDP-N-acetyl-alpha-D-glucosamine. UTP + N-Acetyl-alpha-D-glucosamine 1-phosphate <=> Diphosphate + UDP-N-acetyl-alpha-D-glucosamine (R00416, EC 2.7.7.23). Catalysed by bifunctional UDP-N-acetylglucosamine pyrophosphorylase / glucosamine-1-phosphate N-acetyltransferase: glmU (D1814_08520).

The pathway described above: O-Antigen nucleotide sugar biosynthesis - Alteromonas sp. BL110
KEGG pathway alta00541
Class: Metabolism > Glycan biosynthesis and metabolism

## Modules complete in this genome
CMP-KDO biosynthesis, ribulose-5P => CMP-KDO (M00063)
dTDP-L-Rha biosynthesis, Glc-1P => dTDP-L-Rha (M00793)
